Fatty acid synthesis in Streptococcus oralis SK10
Subsystem of AGORA2 Streptococcus oralis SK10, a genome-scale metabolic model of Streptococcus oralis SK10, version 2.01. It holds 84 reactions and 4 genes.

1. 3-oxoacyl-[acyl-carrier-protein] synthase (n-C10:0), EC 2.3.1.41
   proton + Malonyl-[acyl-carrier protein] + Octanoyl-ACP (n-C8:0ACP) → 3-Oxodecanoyl-[acyl-carrier protein] + acyl carrier protein + Carbon dioxide  (cytosol)
   Genes: HMPREF1113_RS03720 and HMPREF1113_RS03695

2. 3-oxoacyl-[acyl-carrier-protein] reductase (n-C10:0), EC 1.1.1.100
   3-Oxodecanoyl-[acyl-carrier protein] + proton + Nicotinamide adenine dinucleotide phosphate - reduced ⇌ (R)-3-Hydroxydecanoyl-[acyl-carrier protein] + Nicotinamide adenine dinucleotide phosphate  (cytosol)
   Genes: HMPREF1113_RS03700

3. 10-methyl-undecanoyl-ACPmalonyl-[acyl-carrier-protein] C-acyltransferase (decarboxylating), EC 2.3.1.41
   10-methyl-undecanoyl-ACP + proton + Malonyl-[acyl-carrier protein] → 12-methyl-3-oxo-tridecanoyl-ACP + acyl carrier protein + Carbon dioxide  (cytosol)
   Genes: HMPREF1113_RS03720 and HMPREF1113_RS03695

4. 12-methyl-3-oxo-tridecanoyl-ACPNADP+ oxidoreductase, EC 1.1.1.100
   12-methyl-3-oxo-tridecanoyl-ACP + proton + Nicotinamide adenine dinucleotide phosphate - reduced ⇌ 12-methyl-3-hydroxy-tridecanoyl-ACP + Nicotinamide adenine dinucleotide phosphate  (cytosol)
   Genes: HMPREF1113_RS03700

5. 3-oxoacyl-[acyl-carrier-protein] synthase (n-C12:0), EC 2.3.1.41
   Decanoyl-ACP (n-C10:0ACP) + proton + Malonyl-[acyl-carrier protein] → 3-Oxododecanoyl-[acyl-carrier protein] + acyl carrier protein + Carbon dioxide  (cytosol)
   Genes: HMPREF1113_RS03720 and HMPREF1113_RS03695

6. 3-oxoacyl-[acyl-carrier-protein] reductase (n-C12:0), EC 1.1.1.100
   3-Oxododecanoyl-[acyl-carrier protein] + proton + Nicotinamide adenine dinucleotide phosphate - reduced ⇌ (R)-3-Hydroxydodecanoyl-[acyl-carrier protein] + Nicotinamide adenine dinucleotide phosphate  (cytosol)
   Genes: HMPREF1113_RS03700

7. 12-methyl-tridecanoyl-ACPmalonyl-[acyl-carrier-protein] C-acyltransferase (decarboxylating), EC 2.3.1.41
   12-methyl-tridecanoyl-ACP + proton + Malonyl-[acyl-carrier protein] → 14-methyl-3-oxo-pentadecanoyl-ACP + acyl carrier protein + Carbon dioxide  (cytosol)
   Genes: HMPREF1113_RS03695 and HMPREF1113_RS03720

8. 14-methyl-3-oxo-pentadecanoyl-ACPNADP+ oxidoreductase, EC 1.1.1.100
   14-methyl-3-oxo-pentadecanoyl-ACP + proton + Nicotinamide adenine dinucleotide phosphate - reduced ⇌ 14-methyl-3-hydroxy-pentadecanoyl-ACP + Nicotinamide adenine dinucleotide phosphate  (cytosol)
   Genes: HMPREF1113_RS03700

9. 3-oxoacyl-[acyl-carrier-protein] synthase (n-C14:0), EC 2.3.1.41
   Dodecanoyl-ACP (n-C12:0ACP) + proton + Malonyl-[acyl-carrier protein] → 3-Oxotetradecanoyl-[acyl-carrier protein] + acyl carrier protein + Carbon dioxide  (cytosol)
   Genes: HMPREF1113_RS03695 and HMPREF1113_RS03720

10. 3-oxoacyl-[acyl-carrier-protein] reductase (n-C14:0), EC 1.1.1.100
   3-Oxotetradecanoyl-[acyl-carrier protein] + proton + Nicotinamide adenine dinucleotide phosphate - reduced ⇌ (R)-3-Hydroxytetradecanoyl-[acyl-carrier protein] + Nicotinamide adenine dinucleotide phosphate  (cytosol)
   Genes: HMPREF1113_RS03700

11. 3-oxoacyl-[acyl-carrier-protein] synthase (n-C16:0), EC 2.3.1.41
   proton + Malonyl-[acyl-carrier protein] + Myristoyl-ACP (n-C14:0ACP) → 3-Oxohexadecanoyl-[acyl-carrier protein] + acyl carrier protein + Carbon dioxide  (cytosol)
   Genes: HMPREF1113_RS03720 and HMPREF1113_RS03695

12. 3-oxoacyl-[acyl-carrier-protein] reductase (n-C16:0), EC 1.1.1.100
   3-Oxohexadecanoyl-[acyl-carrier protein] + proton + Nicotinamide adenine dinucleotide phosphate - reduced ⇌ R-3-hydroxypalmitoyl-[acyl-carrier protein] + Nicotinamide adenine dinucleotide phosphate  (cytosol)
   Genes: HMPREF1113_RS03700

13. 3-oxoacyl-[acyl-carrier-protein] synthase (n-C18:0), EC 2.3.1.41
   proton + Malonyl-[acyl-carrier protein] + Palmitoyl-ACP (n-C16:0ACP) → 3-Oxooctadecanoyl-[acyl-carrier protein] + acyl carrier protein + Carbon dioxide  (cytosol)
   Genes: HMPREF1113_RS03720 and HMPREF1113_RS03695

14. 3-oxoacyl-[acyl-carrier-protein] reductase (n-C18:0), EC 1.1.1.100
   3-Oxooctadecanoyl-[acyl-carrier protein] + proton + Nicotinamide adenine dinucleotide phosphate - reduced ⇌ (R)-3-Hydroxyoctadecanoyl-[acyl-carrier protein] + Nicotinamide adenine dinucleotide phosphate  (cytosol)
   Genes: HMPREF1113_RS03700

15. 2-methylpropionyl-ACPmalonyl-[acyl-carrier-protein] C-acyltransferase (decarboxylating), EC 2.3.1.41
   2-methylpropionyl-ACP,isobutyryl-ACP + proton + Malonyl-[acyl-carrier protein] → 4-methyl-3-oxo-pentanoyl-ACP + acyl carrier protein + Carbon dioxide  (cytosol)
   Genes: HMPREF1113_RS03695 and HMPREF1113_RS03720

16. 4-methyl-3-oxo-pentanoyl-ACPNADP+ oxidoreductase, EC 1.1.1.100
   4-methyl-3-oxo-pentanoyl-ACP + proton + Nicotinamide adenine dinucleotide phosphate - reduced ⇌ 4-methyl-3-hydroxy-pentanoyl-ACP + Nicotinamide adenine dinucleotide phosphate  (cytosol)
   Genes: HMPREF1113_RS03700

17. 3-methylbutanoyl-ACPmalonyl-[acyl-carrier-protein] C-acyltransferase (decarboxylating), EC 2.3.1.41
   3-methylbutanoyl-ACP,isovaleryl-ACP + proton + Malonyl-[acyl-carrier protein] → 5-methyl-3-oxo-hexanoyl-ACP + acyl carrier protein + Carbon dioxide  (cytosol)
   Genes: HMPREF1113_RS03720 and HMPREF1113_RS03695

18. 5-methyl-3-oxo-hexanoyl-ACPNADP+ oxidoreductase, EC 1.1.1.100
   5-methyl-3-oxo-hexanoyl-ACP + proton + Nicotinamide adenine dinucleotide phosphate - reduced ⇌ 5-methyl-3-hydroxy-hexanoyl-ACP + Nicotinamide adenine dinucleotide phosphate  (cytosol)
   Genes: HMPREF1113_RS03700

19. 5-methyl-3-hydroxy-hexanoyl-ACP hydro-lyase, EC 4.2.1.59
   5-methyl-3-hydroxy-hexanoyl-ACP → 5-methyl-trans-hex-2-enoyl-ACP + Water  (cytosol)

20. 5mthex2eACP[c][e]:nad[c]P+ oxidoreductase (A-specific), EC 1.3.1.10
   5-methyl-trans-hex-2-enoyl-ACP + proton + Nicotinamide adenine dinucleotide phosphate - reduced → 5-methyl-hexanoyl-ACP + Nicotinamide adenine dinucleotide phosphate  (cytosol)

21. 5-methyl-hexanoyl-ACPmalonyl-[acyl-carrier-protein] C-acyltransferase (decarboxylating), EC 2.3.1.41
   5-methyl-hexanoyl-ACP + proton + Malonyl-[acyl-carrier protein] → 7-methyl-3-oxo-octanoyl-ACP + acyl carrier protein + Carbon dioxide  (cytosol)
   Genes: HMPREF1113_RS03720 and HMPREF1113_RS03695

22. 7-methyl-3-oxo-octanoyl-ACPNADP+ oxidoreductase, EC 1.1.1.100
   7-methyl-3-oxo-octanoyl-ACP + proton + Nicotinamide adenine dinucleotide phosphate - reduced ⇌ 7-methyl-3-hydroxy-octanoyl-ACP + Nicotinamide adenine dinucleotide phosphate  (cytosol)
   Genes: HMPREF1113_RS03700

23. 7-methyl-3-hydroxy-octanoyl-ACP hydro-lyase, EC 4.2.1.59
   7-methyl-3-hydroxy-octanoyl-ACP → 7-methyl-trans-oct-2-enoyl-ACP + Water  (cytosol)

24. 7mtoct2eACP[c][e]:nad[c]P+ oxidoreductase (A-specific), EC 1.3.1.10
   7-methyl-trans-oct-2-enoyl-ACP + proton + Nicotinamide adenine dinucleotide phosphate - reduced → 7-methyl-octanoyl-ACP + Nicotinamide adenine dinucleotide phosphate  (cytosol)

25. 7-methyl-octanoyl-ACPmalonyl-[acyl-carrier-protein] C-acyltransferase (decarboxylating), EC 2.3.1.41
   7-methyl-octanoyl-ACP + proton + Malonyl-[acyl-carrier protein] → 9-methyl-3-oxo-decanoyl-ACP + acyl carrier protein + Carbon dioxide  (cytosol)
   Genes: HMPREF1113_RS03695 and HMPREF1113_RS03720

26. 9-methyl-3-oxo-decanoyl-ACPNADP+ oxidoreductase, EC 1.1.1.100
   9-methyl-3-oxo-decanoyl-ACP + proton + Nicotinamide adenine dinucleotide phosphate - reduced ⇌ 9-methyl-3-hydroxy-decanoyl-ACP + Nicotinamide adenine dinucleotide phosphate  (cytosol)
   Genes: HMPREF1113_RS03700

27. 9-methyl-3-hydroxy-decanoyl-ACP hydro-lyase, EC 4.2.1.59
   9-methyl-3-hydroxy-decanoyl-ACP → 9-methyl-trans-dec-2-enoyl-ACP + Water  (cytosol)

28. 9-methyl-trans-dec-2-enoyl-ACPNAD+ oxidoreductase (A-specific), EC 1.3.1.9
   9-methyl-trans-dec-2-enoyl-ACP + proton + Nicotinamide adenine dinucleotide - reduced → 9-methyl-decanoyl-ACP + Nicotinamide adenine dinucleotide  (cytosol)

29. 9-methyl-decanoyl-ACPmalonyl-[acyl-carrier-protein] C-acyltransferase (decarboxylating), EC 2.3.1.41
   9-methyl-decanoyl-ACP + proton + Malonyl-[acyl-carrier protein] → 11-methyl-3-oxo-dodecanoyl-ACP + acyl carrier protein + Carbon dioxide  (cytosol)
   Genes: HMPREF1113_RS03720 and HMPREF1113_RS03695

30. 11-methyl-3-oxo-dodecanoyl-ACPNADP+ oxidoreductase, EC 1.1.1.100
   11-methyl-3-oxo-dodecanoyl-ACP + proton + Nicotinamide adenine dinucleotide phosphate - reduced ⇌ 11-methyl-3-hydroxy-dodecanoyl-ACP + Nicotinamide adenine dinucleotide phosphate  (cytosol)
   Genes: HMPREF1113_RS03700

31. 11-methyl-3-hydroxy-dodecanoyl-ACP hydro-lyase, EC 4.2.1.59
   11-methyl-3-hydroxy-dodecanoyl-ACP → 11-methyl-trans-dodec-2-enoyl-ACP + Water  (cytosol)

32. 11-methyl-trans-dodec-2-enoyl-ACPNAD+ oxidoreductase (A-specific), EC 1.3.1.9
   11-methyl-trans-dodec-2-enoyl-ACP + proton + Nicotinamide adenine dinucleotide - reduced → 11-methyl-dodecanoyl-ACP + Nicotinamide adenine dinucleotide  (cytosol)

33. 11-methyl-dodecanoyl-ACPmalonyl-[acyl-carrier-protein] C-acyltransferase (decarboxylating), EC 2.3.1.41
   11-methyl-dodecanoyl-ACP + proton + Malonyl-[acyl-carrier protein] → 13-methyl-3-oxo-tetra-decanoyl-ACP + acyl carrier protein + Carbon dioxide  (cytosol)
   Genes: HMPREF1113_RS03695 and HMPREF1113_RS03720

34. 13-methyl-3-oxo-tetra-decanoyl-ACPNADP+ oxidoreductase, EC 1.1.1.100
   13-methyl-3-oxo-tetra-decanoyl-ACP + proton + Nicotinamide adenine dinucleotide phosphate - reduced ⇌ 13-methyl-3-hydroxy-tetra-decanoyl-ACP + Nicotinamide adenine dinucleotide phosphate  (cytosol)
   Genes: HMPREF1113_RS03700

35. 13-methyl-3-hydroxy-tetra-decanoyl-ACP hydro-lyase, EC 4.2.1.59
   13-methyl-3-hydroxy-tetra-decanoyl-ACP → 13-methyl-trans-tetra-dec-2-enoyl-ACP + Water  (cytosol)

36. 13-methyl-trans-tetra-dec-2-enoyl-ACPNAD+ oxidoreductase (A-specific), EC 1.3.1.9
   13-methyl-trans-tetra-dec-2-enoyl-ACP + proton + Nicotinamide adenine dinucleotide - reduced → 13-methyl-tetra-decanoyl-ACP + Nicotinamide adenine dinucleotide  (cytosol)

37. 13-methyl-tetra-decanoyl-ACPmalonyl-[acyl-carrier-protein] C-acyltransferase (decarboxylating), EC 2.3.1.41
   13-methyl-tetra-decanoyl-ACP + proton + Malonyl-[acyl-carrier protein] → 15-methyl-3-oxo-hexa-decanoyl-ACP + acyl carrier protein + Carbon dioxide  (cytosol)
   Genes: HMPREF1113_RS03720 and HMPREF1113_RS03695

38. 15-methyl-3-oxo-hexa-decanoyl-ACPNADP+ oxidoreductase, EC 1.1.1.100
   15-methyl-3-oxo-hexa-decanoyl-ACP + proton + Nicotinamide adenine dinucleotide phosphate - reduced ⇌ 15-methyl-3-hydroxy-hexa-decanoyl-ACP + Nicotinamide adenine dinucleotide phosphate  (cytosol)
   Genes: HMPREF1113_RS03700

39. 15-methyl-3-hydroxy-hexa-decanoyl-ACP hydro-lyase, EC 4.2.1.59
   15-methyl-3-hydroxy-hexa-decanoyl-ACP → 15-methyl-trans-hexa-dec-2-enoyl-ACP + Water  (cytosol)

40. 15mtpalm2eACP[c][e]:nad[c]P+ oxidoreductase (A-specific), EC 1.3.1.10
   15-methyl-trans-hexa-dec-2-enoyl-ACP + proton + Nicotinamide adenine dinucleotide phosphate - reduced → 15-methyl-hexa-decanoyl-ACP + Nicotinamide adenine dinucleotide phosphate  (cytosol)

41. 4-methyl-3-oxo-hexanoyl-ACPmalonyl-[acyl-carrier-protein] C-acyltransferase (decarboxylating), EC 2.3.1.41
   2-methylbutanoyl-ACP,2-methylbutyryl-ACP + proton + Malonyl-[acyl-carrier protein] → 4-methyl-3-oxo-hexanoyl-ACP + acyl carrier protein + Carbon dioxide  (cytosol)
   Genes: HMPREF1113_RS03695 and HMPREF1113_RS03720

42. 4-methyl-3-oxo-hexanoyl-ACPNADP+ oxidoreductase, EC 1.1.1.100
   4-methyl-3-oxo-hexanoyl-ACP + proton + Nicotinamide adenine dinucleotide phosphate - reduced ⇌ 4-methyl-3-hydroxy-hexanoyl-ACP + Nicotinamide adenine dinucleotide phosphate  (cytosol)
   Genes: HMPREF1113_RS03700

43. 4-methyl-3-hydroxy-hexanoyl-ACP hydro-lyase, EC 4.2.1.59
   4-methyl-3-hydroxy-hexanoyl-ACP → 4-methyl-trans-hex-2-enoyl-ACP + Water  (cytosol)

44. 4mthex2eACP[c][e]:nad[c]P+ oxidoreductase (A-specific), EC 1.3.1.10
   4-methyl-trans-hex-2-enoyl-ACP + proton + Nicotinamide adenine dinucleotide phosphate - reduced → 4-methyl-hexanoyl-ACP + Nicotinamide adenine dinucleotide phosphate  (cytosol)

45. 4-methyl-hexanoyl-ACPmalonyl-[acyl-carrier-protein] C-acyltransferase (decarboxylating), EC 2.3.1.41
   4-methyl-hexanoyl-ACP + proton + Malonyl-[acyl-carrier protein] → 6-methyl-3-oxo-octanoyl-ACP + acyl carrier protein + Carbon dioxide  (cytosol)
   Genes: HMPREF1113_RS03695 and HMPREF1113_RS03720

46. 6-methyl-3-oxo-octanoyl-ACPNADP+ oxidoreductase, EC 1.1.1.100
   6-methyl-3-oxo-octanoyl-ACP + proton + Nicotinamide adenine dinucleotide phosphate - reduced ⇌ 6-methyl-3-hydroxy-octanoyl-ACP + Nicotinamide adenine dinucleotide phosphate  (cytosol)
   Genes: HMPREF1113_RS03700

47. 6-methyl-3-hydroxy-octanoyl-ACP hydro-lyase, EC 4.2.1.59
   6-methyl-3-hydroxy-octanoyl-ACP → 6-methyl-trans-oct-2-enoyl-ACP + Water  (cytosol)

48. 6-methyl-trans-oct-2-enoyl-ACPNAD+ oxidoreductase (A-specific), EC 1.3.1.9
   6-methyl-trans-oct-2-enoyl-ACP + proton + Nicotinamide adenine dinucleotide - reduced → 6-methyl-octanoyl-ACP + Nicotinamide adenine dinucleotide  (cytosol)

49. 6-methyl-octanoyl-ACPmalonyl-[acyl-carrier-protein] C-acyltransferase (decarboxylating), EC 2.3.1.41
   6-methyl-octanoyl-ACP + proton + Malonyl-[acyl-carrier protein] → 8-methyl-3-oxo-decanoyl-ACP + acyl carrier protein + Carbon dioxide  (cytosol)
   Genes: HMPREF1113_RS03720 and HMPREF1113_RS03695

50. 8-methyl-3-oxo-decanoyl-ACPNADP+ oxidoreductase, EC 1.1.1.100
   8-methyl-3-oxo-decanoyl-ACP + proton + Nicotinamide adenine dinucleotide phosphate - reduced ⇌ 8-methyl-3-hydroxy-decanoyl-ACP + Nicotinamide adenine dinucleotide phosphate  (cytosol)
   Genes: HMPREF1113_RS03700

51. 8-methyl-3-hydroxy-decanoyl-ACP hydro-lyase, EC 4.2.1.59
   8-methyl-3-hydroxy-decanoyl-ACP → 8-methyl-trans-dec-2-enoyl-ACP + Water  (cytosol)

52. 8-methyl-trans-dec-2-enoyl-ACPNAD+ oxidoreductase (A-specific), EC 1.3.1.9
   8-methyl-trans-dec-2-enoyl-ACP + proton + Nicotinamide adenine dinucleotide - reduced → 8-methyl-decanoyl-ACP + Nicotinamide adenine dinucleotide  (cytosol)

53. 8-methyl-decanoyl-ACPmalonyl-[acyl-carrier-protein] C-acyltransferase (decarboxylating), EC 2.3.1.41
   8-methyl-decanoyl-ACP + proton + Malonyl-[acyl-carrier protein] → 10-methyl-3-oxo-dodecanoyl-ACP + acyl carrier protein + Carbon dioxide  (cytosol)
   Genes: HMPREF1113_RS03695 and HMPREF1113_RS03720

54. 10-methyl-3-oxo-dodecanoyl-ACPNADP+ oxidoreductase, EC 1.1.1.100
   10-methyl-3-oxo-dodecanoyl-ACP + proton + Nicotinamide adenine dinucleotide phosphate - reduced ⇌ 10-methyl-3-hydroxy-dodecanoyl-ACP + Nicotinamide adenine dinucleotide phosphate  (cytosol)
   Genes: HMPREF1113_RS03700

55. 10-methyl-3-hydroxy-dodecanoyl-ACP hydro-lyase, EC 4.2.1.59
   10-methyl-3-hydroxy-dodecanoyl-ACP → 10-methyl-trans-dodec-2-enoyl-ACP + Water  (cytosol)

56. 10mtddec2eACP[c][e]:nad[c]P+ oxidoreductase (A-specific), EC 1.3.1.10
   10-methyl-trans-dodec-2-enoyl-ACP + proton + Nicotinamide adenine dinucleotide phosphate - reduced → 10-methyl-dodecanoyl-ACP + Nicotinamide adenine dinucleotide phosphate  (cytosol)

57. 10-methyl-dodecanoyl-ACPmalonyl-[acyl-carrier-protein] C-acyltransferase (decarboxylating), EC 2.3.1.41
   10-methyl-dodecanoyl-ACP + proton + Malonyl-[acyl-carrier protein] → 12-methyl-3-oxo-tetra-decanoyl-ACP + acyl carrier protein + Carbon dioxide  (cytosol)
   Genes: HMPREF1113_RS03720 and HMPREF1113_RS03695

58. 12-methyl-3-oxo-tetra-decanoyl-ACPNADP+ oxidoreductase, EC 1.1.1.100
   12-methyl-3-oxo-tetra-decanoyl-ACP + proton + Nicotinamide adenine dinucleotide phosphate - reduced ⇌ 12-methyl-3-hydroxy-tetra-decanoyl-ACP + Nicotinamide adenine dinucleotide phosphate  (cytosol)
   Genes: HMPREF1113_RS03700

59. 12-methyl-3-hydroxy-tetra-decanoyl-ACP hydro-lyase, EC 4.2.1.59
   12-methyl-3-hydroxy-tetra-decanoyl-ACP → 12-methyl-trans-tetra-dec-2-enoyl-ACP + Water  (cytosol)

60. 12-methyl-trans-tetra-dec-2-enoyl-ACPNAD+ oxidoreductase (A-specific), EC 1.3.1.9
   12-methyl-trans-tetra-dec-2-enoyl-ACP + proton + Nicotinamide adenine dinucleotide - reduced → 12-methyl-tetra-decanoyl-ACP + Nicotinamide adenine dinucleotide  (cytosol)

61. 12-methyl-tetra-decanoyl-ACPmalonyl-[acyl-carrier-protein] C-acyltransferase (decarboxylating), EC 2.3.1.41
   12-methyl-tetra-decanoyl-ACP + proton + Malonyl-[acyl-carrier protein] → 14-methyl-3-oxo-hexa-decanoyl-ACP + acyl carrier protein + Carbon dioxide  (cytosol)
   Genes: HMPREF1113_RS03720 and HMPREF1113_RS03695

62. 14-methyl-3-oxo-hexa-decanoyl-ACPNADP+ oxidoreductase, EC 1.1.1.100
   14-methyl-3-oxo-hexa-decanoyl-ACP + proton + Nicotinamide adenine dinucleotide phosphate - reduced ⇌ 14-methyl-3-hydroxy-hexa-decanoyl-ACP + Nicotinamide adenine dinucleotide phosphate  (cytosol)
   Genes: HMPREF1113_RS03700

63. 14-methyl-3-hydroxy-hexa-decanoyl-ACP hydro-lyase, EC 4.2.1.59
   14-methyl-3-hydroxy-hexa-decanoyl-ACP → 14-methyl-trans-hexa-dec-2-enoyl-ACP + Water  (cytosol)

64. 14mtpalm2eACP[c][e]:nad[c]P+ oxidoreductase (A-specific), EC 1.3.1.10
   14-methyl-trans-hexa-dec-2-enoyl-ACP + proton + Nicotinamide adenine dinucleotide phosphate - reduced → 14-methyl-hexa-decanoyl-ACP + Nicotinamide adenine dinucleotide phosphate  (cytosol)

65. 4-methyl-pentanoyl-ACPmalonyl-[acyl-carrier-protein] C-acyltransferase (decarboxylating), EC 2.3.1.41
   4-methyl-pentanoyl-ACP + proton + Malonyl-[acyl-carrier protein] → 6-methyl-3-oxo-heptanoyl-ACP + acyl carrier protein + Carbon dioxide  (cytosol)
   Genes: HMPREF1113_RS03720 and HMPREF1113_RS03695

66. 6-methyl-3-oxo-heptanoyl-ACPNADP+ oxidoreductase, EC 1.1.1.100
   6-methyl-3-oxo-heptanoyl-ACP + proton + Nicotinamide adenine dinucleotide phosphate - reduced ⇌ 6-methyl-3-hydroxy-heptanoyl-ACP + Nicotinamide adenine dinucleotide phosphate  (cytosol)
   Genes: HMPREF1113_RS03700

67. 3-oxoacyl-[acyl-carrier-protein] synthase (n-C6:0), EC 2.3.1.41
   Butyryl-ACP (n-C4:0ACP) + proton + Malonyl-[acyl-carrier protein] → 3-Oxohexanoyl-[acyl-carrier protein] + acyl carrier protein + Carbon dioxide  (cytosol)
   Genes: HMPREF1113_RS03720 and HMPREF1113_RS03695

68. 3-oxoacyl-[acyl-carrier-protein] reductase (n-C6:0), EC 1.1.1.100
   3-Oxohexanoyl-[acyl-carrier protein] + proton + Nicotinamide adenine dinucleotide phosphate - reduced ⇌ (R)-3-Hydroxyhexanoyl-[acyl-carrier protein] + Nicotinamide adenine dinucleotide phosphate  (cytosol)
   Genes: HMPREF1113_RS03700

69. 6-methyl-heptanoyl-ACPmalonyl-[acyl-carrier-protein] C-acyltransferase (decarboxylating), EC 2.3.1.41
   6-methyl-heptanoyl-ACP + proton + Malonyl-[acyl-carrier protein] → 8-methyl-3-oxo-nonanoyl-ACP + acyl carrier protein + Carbon dioxide  (cytosol)
   Genes: HMPREF1113_RS03695 and HMPREF1113_RS03720

70. 8-methyl-3-oxo-nonanoyl-ACPNADP+ oxidoreductase, EC 1.1.1.100
   8-methyl-3-oxo-nonanoyl-ACP + proton + Nicotinamide adenine dinucleotide phosphate - reduced ⇌ 8-methyl-3-hydroxy-nonanoyl-ACP + Nicotinamide adenine dinucleotide phosphate  (cytosol)
   Genes: HMPREF1113_RS03700

71. 3-oxoacyl-[acyl-carrier-protein] synthase (n-C8:0), EC 2.3.1.41
   proton + Hexanoyl-ACP (n-C6:0ACP) + Malonyl-[acyl-carrier protein] → 3-Oxooctanoyl-[acyl-carrier protein] + acyl carrier protein + Carbon dioxide  (cytosol)
   Genes: HMPREF1113_RS03695 and HMPREF1113_RS03720

72. 3-oxoacyl-[acyl-carrier-protein] reductase (n-C8:0), EC 1.1.1.100
   3-Oxooctanoyl-[acyl-carrier protein] + proton + Nicotinamide adenine dinucleotide phosphate - reduced ⇌ (R)-3-Hydroxyoctanoyl-[acyl-carrier protein] + Nicotinamide adenine dinucleotide phosphate  (cytosol)
   Genes: HMPREF1113_RS03700

73. 8-methyl-nonanoyl-ACPmalonyl-[acyl-carrier-protein] C-acyltransferase (decarboxylating), EC 2.3.1.41
   8-methyl-nonanoyl-ACP + proton + Malonyl-[acyl-carrier protein] → 10-methyl-3-oxo-undecanoyl-ACP + acyl carrier protein + Carbon dioxide  (cytosol)
   Genes: HMPREF1113_RS03695 and HMPREF1113_RS03720

74. 10-methyl-3-oxo-undecanoyl-ACPNADP+ oxidoreductase, EC 1.1.1.100
   10-methyl-3-oxo-undecanoyl-ACP + proton + Nicotinamide adenine dinucleotide phosphate - reduced ⇌ 10-methyl-3-hydroxy-undecanoyl-ACP + Nicotinamide adenine dinucleotide phosphate  (cytosol)
   Genes: HMPREF1113_RS03700

75. 3-hydroxyacyl-CoA dehydratase (3-hydroxybutanoyl-CoA), EC 4.2.1.17
   (S)-3-hydroxybutanoyl-CoA(4-) ⇌ crotonoyl-CoA(4-) + Water  (cytosol)
   Genes: WP_001015590.1

76. 3-hydroxyacyl-CoA dehydratase (3-hydroxyisobutyryl-CoA), EC 4.2.1.17
   2-Methylprop-2-enoyl-CoA + Water → (S)-3-Hydroxyisobutyryl-CoA  (cytosol)
   Genes: WP_001015590.1

77. 3-hydroxyacyl-CoA dehydratase (3-hydroxyoctanoyl-CoA), EC 4.2.1.17
   (S)-3-Hydroxyoctanoyl-CoA ⇌ Water + trans-Oct-2-enoyl-CoA  (cytosol)
   Genes: WP_001015590.1

78. 3-hydroxyacyl-CoA dehydratase (3-hydroxydecanoyl-CoA), EC 4.2.1.17
   (S)-3-Hydroxydecanoyl-CoA ⇌ trans-Dec-2-enoyl-CoA + Water  (cytosol)
   Genes: WP_001015590.1

79. 3-hydroxyacyl-CoA dehydratase (3-hydroxydodecanoyl-CoA), EC 4.2.1.17
   (S)-3-Hydroxydodecanoyl-CoA ⇌ trans-Dodec-2-enoyl-CoA + Water  (cytosol)
   Genes: WP_001015590.1

80. 3-hydroxyacyl-CoA dehydratase (3-hydroxytetradecanoyl-CoA), EC 4.2.1.17
   (S)-3-Hydroxytetradecanoyl-CoA ⇌ Water + trans-Tetradec-2-enoyl-CoA  (cytosol)
   Genes: WP_001015590.1

81. 3-hydroxyacyl-CoA dehydratase (3-hydroxyhexadecanoyl-CoA), EC 4.2.1.17
   (S)-3-Hydroxyhexadecanoyl-CoA ⇌ Water + trans-Hexadec-2-enoyl-CoA  (cytosol)
   Genes: WP_001015590.1

82. 2-Methylprop-2-enoyl-CoA (2-Methylbut-2-enoyl-CoA), EC 4.2.1.17
   2-methylcrotonoyl-CoA(4-) + Water ⇌ (2S,3S)-3-hydroxy-2-methylbutanoyl-CoA(4-)  (cytosol)
   Genes: WP_001015590.1

83. beta-ketoacyl-ACP synthase, EC 2.3.1.41
   Acetyl-ACP + proton + Malonyl-[acyl-carrier protein] → acyl carrier protein + Acetoacetyl-ACP + Carbon dioxide  (cytosol)
   Genes: HMPREF1113_RS03695 and HMPREF1113_RS03720

84. 3-oxoacyl-[acyl-carrier-protein] reductase (n-C4:0), EC 1.1.1.100
   Acetoacetyl-ACP + proton + Nicotinamide adenine dinucleotide phosphate - reduced ⇌ (3R)-3-Hydroxyacyl-[acyl-carrier protein] + Nicotinamide adenine dinucleotide phosphate  (cytosol)
   Genes: HMPREF1113_RS03700